Retinol metabolism in Persephonella marina (strain DSM 14350 / EX-H1)
Subsystem of Path2Models BMID000000140410, a genome-scale metabolic model of Persephonella marina (strain DSM 14350 / EX-H1). It holds 1 reaction and 1 gene.
The model assigns no subsystems; reactions are grouped by the KEGG pathway of their KEGG reaction, so a group may be only a fragment of its pathway. Arrows are two-way because the pipeline did not curate directions.

reaction | equation | compartment | EC | gene rule | PMID
MNXR6164_i: retinyl-palmitate palmitohydrolase | H2O + all-trans-retinyl palmitate <=> H(+) + palmitate + all-trans-retinol | intracellular | 3.1.1.-, 3.1.1.1, 3.1.1.13, 3.1.1.21, 3.1.1.3, 3.1.1.64 | MetaCyc_GIZP_1854_MONOMER | -